EMBL GEMs Bradyrhizobium elkanii WSM2783: Pyruvate metabolism
Organism: Bradyrhizobium elkanii WSM2783
11 reactions and 20 genes.
The model file names no subsystems; reactions are grouped by the subsystem or pathway that their identifiers have in BiGG, VMH, KEGG or MetaCyc, so a group may be only a fragment of its pathway.

reaction | equation | compartment | EC | gene rule | PMID
Acetate kinase | Acetate + ATP <=> Acetyl phosphate + ADP | cytosol | 2.7.2.15 | WP_028162484.1 or WP_028166796.1 | -
Acetyl-CoA synthetase | Acetate + ATP + Coenzyme A => Acetyl-CoA + AMP + Diphosphate | cytosol | 6.2.1.1 | WP_028162400.1 or WP_028163802.1 or WP_028165210.1 or (WP_028163802.1 and WP_080663575.1) | -
Aldose reductase (acetol) | Acetol + H+ + Nicotinamide adenine dinucleotide phosphate - reduced => (S)-Propane-1,2-diol + Nicotinamide adenine dinucleotide phosphate | cytosol | - | - | -
(S)-Malate:(acceptor) oxidoreductase | Flavin adenine dinucleotide oxidized + L-Malate => Flavin adenine dinucleotide reduced + Oxaloacetate | cytosol | 1.1.5.4 | WP_028162146.1 | -
Oxaloacetate decarboxylase | H+ + Oxaloacetate => CO2 + Pyruvate | cytosol | 4.1.1.3 | WP_028164608.1 | -
D-lactate dehydrogenase | D-Lactate + Nicotinamide adenine dinucleotide <=> H+ + Nicotinamide adenine dinucleotide - reduced + Pyruvate | cytosol | 1.1.1.28 | WP_028161496.1 or WP_080663612.1 | -
Pyruvate flavodoxin oxidoreductase | Coenzyme A + H+ + Pyruvate + Flavodoxin (oxidized) - obsolete => Acetyl-CoA + CO2 + Flavodoxin (reduced) - obsolete | cytosol | 1.2.7.-, 1.2.7.1 | (WP_028162587.1 and WP_028163041.1) or (WP_028163041.1 and WP_028166923.1) | -
Pyruvate decarboxylase | H+ + Pyruvate => Acetaldehyde + CO2 | cytosol | 4.1.1.1 | WP_028161598.1 | -
Alcohol dehydrogenase  reverse rxn  acetaldehyde   ethanol | Acetaldehyde + H+ + Nicotinamide adenine dinucleotide - reduced => Ethanol + Nicotinamide adenine dinucleotide | cytosol | 1.1.1.71 | WP_028166333.1 or WP_028167249.1 | -
Alcohol dehydrogenase (ethanol) | Ethanol + Nicotinamide adenine dinucleotide <=> Acetaldehyde + H+ + Nicotinamide adenine dinucleotide - reduced | cytosol | 1.1.1.71 | WP_028162648.1 or WP_028162694.1 or WP_028166333.1 or WP_028167249.1 | -
D-Lactaldehyde NAD+ oxidoreductase (glutathione-formylating) | Reduced glutathione + D-Lactaldehyde + Nicotinamide adenine dinucleotide <=> H+ + (R)-S-Lactoylglutathione + Nicotinamide adenine dinucleotide - reduced | cytosol | - | WP_028161944.1 or WP_028162648.1 or WP_028169027.1 | -

Genes: WP_028162484.1, WP_028166796.1, WP_028162400.1, WP_028163802.1, WP_028165210.1, WP_080663575.1, WP_028166333.1, WP_028167249.1, WP_028162648.1, WP_028162694.1, WP_028162146.1, WP_028161944.1, WP_028169027.1, WP_028161496.1, WP_080663612.1, WP_028164608.1, WP_028162587.1, WP_028163041.1, WP_028166923.1, WP_028161598.1